Path2Models BMID000000141570: Butanoate metabolism
Organism: Methylobacterium nodulans (strain ORS2060 / LMG 21967)
33 reactions and 108 genes.
The model assigns no subsystems; reactions are grouped by the KEGG pathway of their KEGG reaction, so a group may be only a fragment of its pathway. Arrows are two-way because the pipeline did not curate directions.

- H2O + crotonoyl-CoA(4-) ⇌ (S)-3-hydroxybutanoyl-CoA(4-) in the intracellular. (S)-3-Hydroxybutanoyl-CoA hydro-lyase (EC 4.2.1.-, 4.2.1.116, 4.2.1.17, 4.2.1.55), encoded by Mnod_0153 or Mnod_5242 or Mnod_7569 or MetaCyc_GCZK_8549_MONOMER or MetaCyc_GCZK_8754_MONOMER or MetaCyc_GCZK_147_MONOMER or MetaCyc_GCZK_154_MONOMER or MetaCyc_GCZK_659_MONOMER or MetaCyc_GCZK_815_MONOMER or MetaCyc_GCZK_1171_MONOMER or MetaCyc_GCZK_1215_MONOMER or MetaCyc_GCZK_2796_MONOMER or MetaCyc_GCZK_2866_MONOMER or MetaCyc_GCZK_3308_MONOMER or MetaCyc_GCZK_3327_MONOMER or MetaCyc_GCZK_3387_MONOMER or MetaCyc_GCZK_3391_MONOMER or MetaCyc_GCZK_3508_MONOMER or MetaCyc_GCZK_4018_MONOMER or MetaCyc_GCZK_5582_MONOMER or MetaCyc_GCZK_6528_MONOMER or MetaCyc_GCZK_7656_MONOMER.
- H(+) + NADH(2-) + acetoacetyl-CoA(4-) ⇌ (S)-3-hydroxybutanoyl-CoA(4-) + NAD(+) in the intracellular. (S)-3-Hydroxybutanoyl-CoA:NAD+ oxidoreductase (EC 1.1.1.157, 1.1.1.211, 1.1.1.35), encoded by Mnod_3360 or Mnod_5242 or Mnod_5442 or Mnod_0462 or Mnod_5261.
- (R)-3-hydroxybutanoyl-CoA(4-) ⇌ (S)-3-hydroxybutanoyl-CoA(4-) in the intracellular. (S)-3-Hydroxybutanoyl-CoA 3-epimerase (EC 5.1.2.3), encoded by Mnod_5242.
- H(+) + acetoacetyl-CoA(4-) + NADPH ⇌ (S)-3-hydroxybutanoyl-CoA(4-) + NADP(+) in the intracellular. (S)-3-Hydroxybutanoyl-CoA:NADP+ oxidoreductase (EC 1.1.1.157, 1.1.1.35), encoded by Mnod_0462 or Mnod_5261 or Mnod_3360 or Mnod_5242 or Mnod_5442.
- 2 H(+) + succinate(2-) + NADPH ⇌ 4-oxobutanoate + H2O + NADP(+) in the intracellular. Succinate-semialdehyde:NADP+ oxidoreductase (EC 1.2.1.16, 1.2.1.79), encoded by Mnod_0746 or Mnod_3732 or Mnod_3956 or Mnod_3971 or Mnod_4681 or Mnod_8306 or MetaCyc_GCZK_3772_MONOMER or MetaCyc_GCZK_4726_MONOMER or MetaCyc_GCZK_7819_MONOMER.
- H(+) + acetoacetyl-CoA(4-) + NADPH ⇌ (R)-3-hydroxybutanoyl-CoA(4-) + NADP(+) in the intracellular. (R)-3-Hydroxybutanoyl-CoA:NADP+ oxidoreductase (EC 1.1.1.36), encoded by Mnod_4780 or Mnod_5916.
- CoA + poly(3-hydroxybutyrate) ⇌ (R)-3-hydroxybutanoyl-CoA(4-) in the intracellular. R04254 (EC 2.3.1.-), encoded by Mnod_0411 or Mnod_3275 or Mnod_4773 or Mnod_6027.
- H2O + crotonoyl-CoA(4-) ⇌ (R)-3-hydroxybutanoyl-CoA(4-) in the intracellular. (3R)-3-Hydroxybutanoyl-CoA hydro-lyase (EC 1.1.1.36, 4.2.1.55), no gene assigned.
- H(+) + butanal + NADPH ⇌ butan-1-ol + NADP(+) in the intracellular. R03545 (EC 1.1.1.-), no gene assigned.
- H(+) + NADH(2-) + butanal ⇌ butan-1-ol + NAD(+) in the intracellular. R03544 (EC 1.1.1.-), no gene assigned.
- (R)-3-hydroxybutanoate + NAD(+) ⇌ H(+) + NADH(2-) + acetoacetate in the intracellular. (R)-3-Hydroxybutanoate:NAD+ oxidoreductase (EC 1.1.1.30), encoded by Mnod_4591 or Mnod_8088 or MetaCyc_GCZK_8589_MONOMER or MetaCyc_GCZK_4636_MONOMER.
- acetoacetate + acetyl-CoA(4-) ⇌ (3S)-3-hydroxy-3-methylglutaryl-CoA(5-) in the intracellular. (S)-3-hydroxy-3-methylglutaryl-CoA acetoacetate-lyase (acetyl-CoA-forming) (EC 4.1.3.4), encoded by Mnod_2776 or Mnod_4905 or MetaCyc_GCZK_2802_MONOMER.
- H(+) + CoA + (3S)-3-hydroxy-3-methylglutaryl-CoA(5-) ⇌ acetoacetyl-CoA(4-) + H2O + acetyl-CoA(4-) in the intracellular. acetyl-CoA:acetoacetyl-CoA C-acetyltransferase (thioester-hydrolysing, carboxymethyl-forming) (EC 2.3.3.10, 4.1.3.5), encoded by Mnod_8252.
- CoA + acetoacetyl-CoA(4-) ⇌ 2 acetyl-CoA(4-) in the intracellular. Acetyl-CoA:acetyl-CoA C-acetyltransferase (EC 2.3.1.16, 2.3.1.9), encoded by Mnod_3077 or Mnod_3980 or Mnod_4781 or Mnod_5240 or Mnod_5443 or Mnod_5917 or Mnod_6744 or Mnod_7471.
- acetyl-CoA(4-) + butyrate ⇌ butanoyl-CoA + acetate in the intracellular. Butanoyl-CoA:acetate CoA-transferase (EC 2.8.3.8), encoded by Mnod_2277 or Mnod_2278 or MetaCyc_GCZK_2301_MONOMER.
- H(+) + crotonoyl-CoA(4-) + FADH2 ⇌ H(+) + butanoyl-CoA + FAD in the intracellular. Butanoyl-CoA:oxygen 2-oxidoreductase (EC 1.3.3.6, 1.3.8.1, 1.3.8.7, 1.3.99.-, 1.3.99.2, 1.3.99.3), encoded by Mnod_1203 or Mnod_4418 or Mnod_4672 or Mnod_6788.
- H(+) + NADH(2-) + crotonoyl-CoA(4-) ⇌ butanoyl-CoA + NAD(+) in the intracellular. Butanoyl-CoA:(acceptor) 2,3-oxidoreductase (EC 1.3.1.44, 1.3.8.1, 1.3.99.2), encoded by Mnod_1203 or Mnod_4418 or Mnod_4672 or Mnod_6788 or MetaCyc_GCZK_39_MONOMER.
- diphosphate(3-) + AMP + butanoyl-CoA ⇌ CoA + ATP + butyrate in the intracellular. Butanoate:CoA ligase (AMP-forming) (EC 6.2.1.2, 6.2.1.30), encoded by Mnod_2277 or Mnod_2278.
- ATP + butyrate ⇌ butanoyl phosphate(2-) + ADP in the intracellular. ATP:butanoate 1-phosphotransferase (EC 2.7.2.7), no gene assigned.
- CoA + butanoyl phosphate(2-) ⇌ butanoyl-CoA + phosphate in the intracellular. butanoyl-CoA:phosphate butanoyltransferase (EC 2.3.1.19), encoded by MetaCyc_GCZK_417_MONOMER or MetaCyc_GCZK_6987_MONOMER.
- H(+) + butanoyl-CoA + NADPH ⇌ butanal + CoA + NADP(+) in the intracellular. butanal:NADP+ oxidoreductase (CoA-acylating) (EC 1.2.1.10, 1.2.1.57), no gene assigned.
- H(+) + crotonoyl-CoA(4-) + NADPH ⇌ butanoyl-CoA + NADP(+) in the intracellular. butanoyl-CoA:NADP+ 2,3-oxidoreductase (EC 1.3.1.86), no gene assigned.
- 2 H(+) + NADH(2-) + succinate(2-) ⇌ 4-oxobutanoate + H2O + NAD(+) in the intracellular. Succinate-semialdehyde:NAD+ oxidoreductase (EC 1.2.1.16, 1.2.1.24), encoded by Mnod_0746 or Mnod_3732 or Mnod_3956 or Mnod_3971 or Mnod_4681 or Mnod_8306.
- (R)-malate(2-) + NAD(+) ⇌ NADH(2-) + CO(2) + pyruvate in the intracellular. (R)-Malate:NAD+ oxidoreductase (decarboxylating) (EC 1.1.1.83), encoded by Mnod_1445 or Mnod_5811 or MetaCyc_GCZK_5871_MONOMER.
- H(+) + 2 pyruvate ⇌ CO(2) + 2-acetyllactate in the intracellular. pyruvate:pyruvate acetaldehydetransferase (decarboxylating) (EC 2.2.1.6, 4.1.3.18), encoded by Mnod_1264 or Mnod_2852 or Mnod_3747 or Mnod_5446 or Mnod_5448 or Mnod_6728 or Mnod_8307 or Mnod_8567 or MetaCyc_GCZK_3787_MONOMER or MetaCyc_GCZK_5503_MONOMER.
- H(+) + CO(2) + reduced ferredoxin + acetyl-CoA(4-) ⇌ CoA + oxidized ferredoxin + pyruvate in the intracellular. pyruvate:ferredoxin 2-oxidoreductase (CoA-acetylating) (EC 1.2.7.-, 1.2.7.1), encoded by Mnod_1130 or Mnod_3376 or Mnod_3377 or Mnod_3378 or Mnod_5820 or Mnod_6515 or Mnod_6516 or Mnod_6518 or Mnod_6519 or Mnod_7191 or Mnod_7192 or Mnod_7193.
- 4-oxobutanoate + L-alanine zwitterion ⇌ 4-aminobutanoate + pyruvate in the intracellular. 4-aminobutyrate transaminase (pyruvate dependent) (EC 2.6.1.-, 2.6.1.96), encoded by Mnod_5513.
- 4-oxobutanoate + L-glutamate ⇌ 4-aminobutanoate + 2-oxoglutarate in the intracellular. 4-aminobutanoate:2-oxoglutarate aminotransferase (EC 2.6.1.19), encoded by Mnod_5513 or MetaCyc_GCZK_7543_MONOMER.
- CoA + pyruvate ⇌ acetyl-CoA(4-) + formate in the intracellular. Acetyl-CoA:formate C-acetyltransferase (EC 1.97.1.4, 2.3.1.54), encoded by Mnod_1130 or Mnod_3376 or Mnod_3377 or Mnod_3378 or Mnod_5820 or Mnod_6515 or Mnod_6516 or Mnod_6518 or Mnod_6519 or Mnod_7191 or Mnod_7192 or Mnod_7193.
- acetoacetate + succinyl-CoA(5-) ⇌ acetoacetyl-CoA(4-) + succinate(2-) in the intracellular. succinyl-CoA:acetoacetate CoA-transferase (EC 2.8.3.5), encoded by Mnod_6364 or Mnod_6365.
- succinate(2-) + Ubiquinone ⇌ Ubiquinol + fumarate(2-) in the intracellular. Succinate:ubiquinone oxidoreductase (EC 1.3.5.1), encoded by Mnod_7242 or Mnod_7244 or Mnod_7245 or Mnod_7246 or Mnod_7946 or Mnod_8670 or Mnod_8671 or Mnod_8672 or Mnod_8673.
- fumarate(2-) ⇌ maleate(2-) in the intracellular. Maleate cis-trans-isomerase (EC 5.2.1.1), encoded by Mnod_0887 or Mnod_7935.
- (R)-3-[(R)-3-hydroxybutanoyloxy]butanoate + Poly[(R)-3-hydroxybutanoate]x ⇌ H2O + poly(3-hydroxybutyrate) in the intracellular. R05118 (EC 3.1.1.75), encoded by Mnod_1836.